SRR9205702.asm1 (Gibbons-Lab/2021_microbiome_course_data): Nicotinate and nicotinamide metabolism
Organism: an organism or community that the file does not name
3 reactions and 1 gene.
The model file names no subsystems; reactions are grouped by the subsystem or pathway that their identifiers have in BiGG, VMH, KEGG or MetaCyc, so a group may be only a fragment of its pathway.

- L-Aspartate + NAD+ → 2 H+ + Iminoaspartate + NADH in the cytosol. L-aspartate oxidase (EC 1.4.1.21), encoded by k141_71_56. Rhea 42440, 42441; KEGG R07410; MetaNetX MNXR96089.
- L-Aspartate + NADP+ → 2 H+ + Iminoaspartate + NADPH in the cytosol. L-aspartate oxidase (EC 1.4.1.21), encoded by k141_71_56. Rhea 42444, 42445; KEGG R07407; MetaNetX MNXR96090.
- H+ + Nicotinate + 5-Phospho-alpha-D-ribose 1-diphosphate ⇌ Nicotinate D-ribonucleotide + Diphosphate in the cytosol. NAPRTase (rev) (EC 2.4.2.11), no gene assigned. Rhea 13393, 13394; MetaNetX MNXR101910.